One subsystem of Gut microbiome atlas model msp_0227, a genome-scale metabolic model of [Eubacterium] sp. 36 13 & CAG:86 & RUG185 (metagenomic species pangenome msp_0227): 9 reactions.
The model file names no subsystems; reactions are grouped by the subsystem or pathway that their identifiers have in BiGG, VMH, KEGG or MetaCyc, so a group may be only a fragment of its pathway.

1. 4-hydroxybenzoate,NADH:oxygen oxidoreductase (3-hydroxylating), EC 1.14.13.2, 1.14.13.33
   NADPH + O2 + H+ + 4-Hydroxybenzoate => H2O + NADP + Protocatechuate  (cytosol)

2. Protocatechuate:oxygen 3,4-oxidoreductase (decyclizing), EC 1.13.11.3
   O2 + Protocatechuate => 2 H+ + 3-Carboxy-cis,cis-muconate  (cytosol)

3. 2-Carboxy-2,5-dihydro-5-oxofuran-2-acetate lyase (decyclizing), EC 5.5.1.2
   4-Carboxymuconolactone <=> H+ + 3-Carboxy-cis,cis-muconate  (cytosol)

4. (S)-3-Hydroxybutanoyl-CoA:NADP+ oxidoreductase, EC 1.1.1.157
   NADPH + H+ + Acetoacetyl-CoA => NADP + (S)-3-Hydroxybutyryl-CoA  (cytosol)

5. 2-hydroxymuconic semi-aldehyde, EC 3.7.1.9
   H2O + 2-Hydroxymuconic semialdehyde => Formate + H+ + Oxopent-4-enoate  (cytosol)

6. Glutaconyl-1-CoA carboxy-lyase, EC 4.1.1.70
   H+ + Glutaconyl-1-CoA => CO2 + Crotonyl-CoA  (cytosol)

7. 4-Carboxymuconolactone carboxy-lyase, EC 4.1.1.44
   H+ + 4-Carboxymuconolactone <=> CO2 + 3-oxoadipate-enol-lactone  (cytosol)

8. 4-Carboxymethylbut-3-en-4-olide enol-lactonohydrolase, EC 3.1.1.24
   H2O + 3-oxoadipate-enol-lactone => H+ + 3-Oxoadipate  (cytosol)

9. Succinyl-CoA:3-oxoadipate CoA-transferase, EC 2.8.3.6
   Succinyl-CoA + 3-Oxoadipate <=> Succinate + 3-Oxoadipyl-CoA  (cytosol)

Subsystem: Benzoate degradation